AGORA2 Sarcina nov ERR1022371: Purine synthesis
Organism: Sarcina nov ERR1022371
11 reactions and 9 genes.

1. adenylsuccinate lyase (ADSL1r), EC 4.3.2.2
   N6-(1,2-Dicarboxyethyl)-AMP <=> AMP + Fumarate  (cytosol)
   Genes: ERR1022371.contigs.RAST.CDS.463

2. adenylosuccinate lyase (ADSL2r), EC 4.3.2.2
   (S)-2-[5-Amino-1-(5-phospho-D-ribosyl)imidazole-4-carboxamido]succinate <=> 5-Amino-1-(5-Phospho-D-ribosyl)imidazole-4-carboxamide + Fumarate  (cytosol)
   Genes: ERR1022371.contigs.RAST.CDS.463

3. Phosphoribosylaminoimidazolecarboxamide Formyltransferase (AICART), EC 2.1.2.3
   10-Formyltetrahydrofolate + 5-Amino-1-(5-Phospho-D-ribosyl)imidazole-4-carboxamide <=> 5-Formamido-1-(5-phospho-D-ribosyl)imidazole-4-carboxamide + 5,6,7,8-Tetrahydrofolate  (cytosol)
   Genes: ERR1022371.contigs.RAST.CDS.198 and ERR1022371.contigs.RAST.CDS.198

4. IMP Cyclohydrolase (IMPC), EC 2.1.2.3, 3.5.4.10
   H2O + IMP <=> 5-Formamido-1-(5-phospho-D-ribosyl)imidazole-4-carboxamide  (cytosol)
   Genes: ERR1022371.contigs.RAST.CDS.198 and ERR1022371.contigs.RAST.CDS.198

5. Glutamine Phosphoribosyldiphosphate Amidotransferase (GLUPRT), EC 2.4.2.14
   L-glutamine + H2O + 5-Phospho-alpha-D-ribose 1-diphosphate => L-glutamate + Diphosphate + 5-Phospho-beta-D-ribosylamine  (cytosol)
   Genes: ERR1022371.contigs.RAST.CDS.201

6. phosphoribosylglycinamide synthetase (PRAGS), EC 6.3.4.13
   ATP + Glycine + 5-Phospho-beta-D-ribosylamine => ADP + N1-(5-Phospho-D-ribosyl)glycinamide + H+ + phosphate  (cytosol)
   Genes: ERR1022371.contigs.RAST.CDS.197

7. phosphoribosylglycinamide formyltransferase, irreversible (GARFTi), EC 2.1.2.2
   10-Formyltetrahydrofolate + N1-(5-Phospho-D-ribosyl)glycinamide => N2-Formyl-N1-(5-phospho-D-ribosyl)glycinamide + H+ + 5,6,7,8-Tetrahydrofolate  (cytosol)
   Genes: ERR1022371.contigs.RAST.CDS.199

8. Phosphoribosylformylglycinamidine Synthase (PRFGS), EC 6.3.5.3
   ATP + N2-Formyl-N1-(5-phospho-D-ribosyl)glycinamide + L-glutamine + H2O => ADP + 2-(Formamido)-N1-(5-phospho-D-ribosyl)acetamidine + L-glutamate + H+ + phosphate  (cytosol)
   Genes: ERR1022371.contigs.RAST.CDS.204 and ERR1022371.contigs.RAST.CDS.204 and unknown gene

9. phosphoribosylaminoimidazole synthase (PRAIS), EC 6.3.3.1
   ATP + 2-(Formamido)-N1-(5-phospho-D-ribosyl)acetamidine => ADP + 5-amino-1-(5-phospho-D-ribosyl)imidazole + 2 H+ + phosphate  (cytosol)
   Genes: ERR1022371.contigs.RAST.CDS.200

10. Phosphoribosylaminoimidazole carboxylase (AIRC4), EC 4.1.1.21
   5-amino-1-(5-phospho-D-ribosyl)imidazole + ATP + Bicarbonate => 5-amino-1-(5-phospho-D-ribosyl)imidazole-4-carboxylate + ADP + H+ + phosphate  (cytosol)
   Genes: ERR1022371.contigs.RAST.CDS.203 and unknown gene

11. phosphoribosylaminoimidazolesuccinocarboxamide synthase (PRASCSi), EC 6.3.2.6
   5-amino-1-(5-phospho-D-ribosyl)imidazole-4-carboxylate + L-aspartate + ATP => (S)-2-[5-Amino-1-(5-phospho-D-ribosyl)imidazole-4-carboxamido]succinate + ADP + H+ + phosphate  (cytosol)
   Genes: ERR1022371.contigs.RAST.CDS.202